De Novo Triacylglycerol Biosynthesis TG(18:3(6Z,9Z,12Z)/18:3(9Z,12Z,15Z)/22:6(4Z,7Z,10Z,13Z,16Z,19Z)) (SMP0066895, PW067905)

Organism: Mus musculus
Category: Metabolic

Description:
A triglyceride (TG, triacylglycerol, TAG, or triacylglyceride) is an ester derived from glycerol and three fatty acids. Triglycerides are the main constituents of body fat in humans and other animals, as well as vegetable fat. They are also present in the blood to enable the bidirectional transference of adipose fat and blood glucose from the liver, and are a major component of human skin oils (Wikipedia). De novo biosynthesis of triglycerides is also known as the phosphatidic acid pathway, and it is mainly associated with the liver and adipose tissue. All membrane-localized enzymes are coloured dark green in the image. First, dihydroxyacetone phosphate (or glycerone phosphate) from glycolysis is used by the cytosolic enzyme glycerol-3-phosphate dehydrogenase [NAD(+)] to synthesize sn-glycerol 3-phosphate. Second, the mitochondrial outer membrane enzyme glycerol-3-phosphate acyltransferase esterifies an acyl-group to the sn-1 position of sn-glycerol 3-phosphate to form 1-acyl-sn-glycerol 3-phosphate (lysophosphatidic acid or LPA). The next three steps are localized to the endoplasmic reticulum membrane. The enzyme 1-acyl-sn-glycerol-3-phosphate acyltransferase converts LPA into phosphatidic acid (1,2-diacyl-sn-glycerol 3-phosphate) by esterifying an acyl-group to the sn-2 position of the glycerol backbone. Next, magnesium-dependent phosphatidate phosphatase catalyzes the conversion of phosphatidic acid into diacylglycerol. Last, the enzyme diacylglycerol O-acyltransferase synthesizes triacylglycerol from diacylglycerol and a fatty acyl-CoA.

Proteins:
Diacylglycerol O-acyltransferase 1 (Dgat1, Q9Z2A7); Glycerol-3-phosphate acyltransferase 1, mitochondrial (Gpam, Q61586); Phosphatidate phosphatase LPIN1 (Lpin1, Q91ZP3); 1-acyl-sn-glycerol-3-phosphate acyltransferase beta (Agpat2, Q8K3K7); Glycerol-3-phosphate dehydrogenase [NAD(+)], cytoplasmic (Gpd1, P13707)

Metabolites:
Coenzyme A; DG(18:3(6Z,9Z,12Z)/18:3(9Z,12Z,15Z)/0:0); Dihydroxyacetone phosphate; Docosahexaenoyl-CoA; Glycerol 3-phosphate; Hydrogen Ion; LPA(18:3(6Z,9Z,12Z)/0:0); NAD; NADH; PA(18:3(6Z,9Z,12Z)/18:3(9Z,12Z,15Z)); Phosphate; TG(18:3(6Z,9Z,12Z)/18:3(9Z,12Z,15Z)/22:6(4Z,7Z,10Z,13Z,16Z,19Z)); Water; alpha-Linolenoyl-CoA; gamma-Linolenoyl-CoA

Steps:
1. NADH + Dihydroxyacetone phosphate + Hydrogen Ion => NAD + Glycerol 3-phosphate; catalysed by Glycerol-3-phosphate dehydrogenase [NAD(+)], cytoplasmic (Gpd1)
2. gamma-Linolenoyl-CoA + Glycerol 3-phosphate => Coenzyme A + LPA(18:3(6Z,9Z,12Z)/0:0); catalysed by Glycerol-3-phosphate acyltransferase 1, mitochondrial (Gpam)
3. Transport: LPA(18:3(6Z,9Z,12Z)/0:0) [Mitochondrial Outer Membrane] => LPA(18:3(6Z,9Z,12Z)/0:0) [Endoplasmic Reticulum Membrane]
4. alpha-Linolenoyl-CoA + LPA(18:3(6Z,9Z,12Z)/0:0) => Coenzyme A + PA(18:3(6Z,9Z,12Z)/18:3(9Z,12Z,15Z)); catalysed by 1-acyl-sn-glycerol-3-phosphate acyltransferase beta (Agpat2)
5. Water + PA(18:3(6Z,9Z,12Z)/18:3(9Z,12Z,15Z)) => DG(18:3(6Z,9Z,12Z)/18:3(9Z,12Z,15Z)/0:0) + Phosphate; catalysed by Phosphatidate phosphatase LPIN1 (Lpin1)
6. Docosahexaenoyl-CoA + DG(18:3(6Z,9Z,12Z)/18:3(9Z,12Z,15Z)/0:0) => Coenzyme A + TG(18:3(6Z,9Z,12Z)/18:3(9Z,12Z,15Z)/22:6(4Z,7Z,10Z,13Z,16Z,19Z)); catalysed by Diacylglycerol O-acyltransferase 1 (Dgat1)

Linked pathways:
Glycolysis via Dihydroxyacetone phosphate